NAD metabolism in Homo sapiens
Subsystem of ASYN (opencobra/COBRA.papers), a genome-scale metabolic model of Homo sapiens. It holds 15 reactions and 18 genes.

- H+ + ATP + Nicotinamide Ribotide → NAD+ + Diphosphate in the mitochondrion. Nicotinamide-Nucleotide Adenylyltransferase, Mitochondrial (EC 2.7.7.1), encoded by NMNAT3. PMID 12574164.
- ATP + H+ + Nicotinamide Ribotide → Diphosphate + NAD+ in the nucleus. Nicotinamide-Nucleotide Adenylyltransferase (EC 2.7.7.1), encoded by NMNAT1. PMID 11027696, 11248244, 12574164.
- ATP + N-Ribosylnicotinamide → H+ + ADP + Nicotinamide Ribotide in the cytosol. Ribosylnicotinamide Kinase (EC 2.7.1.22), encoded by NMRK1. PMID 15137942.
- H+ + ATP + Nicotinamide Ribotide ⇌ NAD+ + Diphosphate in the cytosol. Nicotinamide-Nucleotide Adenylyltransferase (EC 2.7.4.6), encoded by NMNAT3 or NMNAT2 or NMNAT2.
- H2O + Nicotinamide Ribotide ⇌ Ammonium + Nicotinate D-Ribonucleotide in the cytosol. Nicotinamide-D-Ribonucleotide Amidohydrolase (EC 3.5.1.42), no gene assigned. PMID 7021549.
- H2O + Deamino-Nad+ ⇌ 2 H+ + AMP + Nicotinate D-Ribonucleotide in the cytosol. Deamino-NAD+ Nucleotidohydrolase (EC 3.6.1.9), encoded by (ENPP3 and NUDT12) or (ENPP1 and NUDT12). PMID 11579996, 11946484.
- H+ + ATP + Nicotinate D-Ribonucleotide → Diphosphate + Deamino-Nad+ in the cytosol. Nicotinate-Nucleotide Adenylyltransferase (EC 2.7.7.18), encoded by NMNAT3 or NMNAT2 or NMNAT2 or NMNAT1. PMID 12574164, 14516279.
- H2O + ATP + L-Glutamine + Deamino-Nad+ → H+ + NAD+ + L-Glutamate + AMP + Diphosphate in the cytosol. NAD Synthase (Glutamine-Hydrolysing) (EC 6.3.5.1), encoded by NADSYN1.
- Ammonium + ATP + Deamino-Nad+ → H+ + NAD+ + AMP + Diphosphate in the cytosol. Deamido-NAD+:Ammonia Ligase (AMP-Forming) (EC 6.3.5.1), encoded by NADSYN1.
- NADP+ [mitochondrion] + H+ [cytosol] + NADH [mitochondrion] → H+ [mitochondrion] + NADPH [mitochondrion] + NAD+ [mitochondrion]. NAD (P) Transhydrogenase (EC 1.6.1.2), encoded by NNT or NNT. PMID 12223207, 8647343, 9524818. TDV (2-6-2003)
- ATP + NAD+ → H+ + ADP + NADP+ in the cytosol. NAD Kinase (EC 2.7.1.23), encoded by NADK.
- H2O + NAD+ → H+ + Adenosine-5'-Diphosphate-Ribose + Nicotinamide in the cytosol. NAD Nucleosidase (EC 3.2.2.5), no gene assigned. PMID 8382685.
- H+ + Nicotinamide + 5-Phospho-Alpha-D-Ribose 1-Diphosphate → Diphosphate + Nicotinamide Ribotide in the cytosol. Nicotinamide Ribotide (NMN) Synthetase (EC 2.4.2.12), encoded by NAMPT. PMID 19513556.
- H2O + NAD+ → 2 H+ + AMP + Nicotinamide Ribotide in the cytosol. NAD+ Diphosphatase (EC 3.6.1.22), encoded by NUDT12.
- H2O + NADP+ → Orthophosphate + NAD+ in the cytosol. Acid Phosphatase (EC 3.1.3.2), encoded by ACP3 or ACP5 or ACP4 or ACP1 or PXYLP1 or ACP6 or ACP7.